Path2Models BMID000000142665: Glycerophospholipid metabolism
Organism: Escherichia coli (strain 'clone D i14')
30 reactions and 28 genes.
The model assigns no subsystems; reactions are grouped by the KEGG pathway of their KEGG reaction, so a group may be only a fragment of its pathway. Arrows are two-way because the pipeline did not curate directions.

reaction | equation | compartment | EC | gene rule | PMID
MNXR58187_i: CDP-diacylglycerol:L-serine 3-phosphatidyltransferase | H(+) + CMP + 3-sn-phosphatidyl-L-serine <=> a CDP-diacylglycerol + L-serine | intracellular | 2.7.8.8 | i14_2906 | -
MNXR5890_i: CTP:phosphatidate cytidyltransferase | H(+) + diphosphate(3-) + a CDP-diacylglycerol <=> H(+) + a 1,2-diacylglycerol-3-phosphate + CTP(3-) | intracellular | 2.7.7.41 | i14_0195 or i14_1660 | -
MNXR7806_i: acyl-CoA:1-acyl-sn-glycerol-3-phosphate 2-O-acyltransferase | a 1,2-diacylglycerol-3-phosphate + CoA <=> 1-acyl-sn-glycerol 3-phosphate + acyl-CoA | intracellular | 2.3.1.51 | i14_3450 | -
MNXR6027_i: acyl-CoA:sn-glycerol-3-phosphate 1-O-acyltransferase | CoA + 1-acyl-sn-glycerol 3-phosphate <=> acyl-CoA + sn-glycerol 3-phosphate(2-) | intracellular | 2.3.1.15 | i14_1244 or i14_3504 or i14_4596 | -
MNXR2803_i: sn-Glycero-3-phosphoethanolamine glycerophosphohydrolase | H2O + sn-glycero-3-phosphoethanolamine zwitterion <=> H(+) + ethanolamine + sn-glycerol 3-phosphate(2-) | intracellular | 3.1.4.2, 3.1.4.46 | i14_2579 or i14_3908 | -
MNXR1921_i: ethanolamine ammonia-lyase (acetaldehyde-forming) | NH4(+) + acetaldehyde <=> ethanolamine | intracellular | 4.3.1.7 | i14_2771 or i14_2772 or i14_2773 | -
MNXR57369_i: L-1-phosphatidylethanolamine:L-serine phosphatidyltransferase | ethanolamine + 3-sn-phosphatidyl-L-serine <=> sn-glycero-3-phosphoethanolamine zwitterion + L-serine | intracellular | 2.7.8.29 | i14_4755 | -
MNXR56216_i: Phosphatidylethanolamine 2-acylhydrolase | H2O + sn-glycero-3-phosphoethanolamine zwitterion <=> H(+) + fatty acid anion + 1-acyl-sn-glycero-3-phosphoethanolamine | intracellular | 3.1.1.4 | i14_4336 | -
MNXR56256_i: Phosphatidylcholine 1-acylhydrolase | H(+) + 2-acylglycerophosphocholine + fatty acid anion <=> H(+) + a 1,2-diacyl-sn-glycero-3-phosphocholine + H2O | intracellular | 3.1.1.32 | i14_4336 | -
MNXR59236_i: Phosphatidylcholine 2-acylhydrolase | H(+) + fatty acid anion + 1-acylglycerophosphocholine <=> H(+) + a 1,2-diacyl-sn-glycero-3-phosphocholine + H2O | intracellular | 3.1.1.4 | i14_4336 | -
MNXR59587_i: Phosphatidylserine 1-acylhydrolase | H2O + 3-sn-phosphatidyl-L-serine <=> 2-acyl-sn-glycero-3-phosphoserine + fatty acid anion | intracellular | 3.1.1.32 | i14_4336 | -
MNXR56235_i: Phosphatidylethanolamine 1-acylhydrolase | H2O + sn-glycero-3-phosphoethanolamine zwitterion <=> H(+) + fatty acid anion + 2-acyl-sn-glycero-3-phosphoethanolamine | intracellular | 3.1.1.32 | i14_4336 | -
MNXR56242_i: 1-Acyl-sn-glycero-3-phosphoethanolamine aldehydohydrolase | H2O + 1-acyl-sn-glycero-3-phosphoethanolamine <=> H(+) + sn-glycero-3-phosphoethanolamine zwitterion + fatty acid anion | intracellular | 3.1.1.5 | i14_4341 | -
MNXR5602_i: L-2-Lysophosphatidylethanolamine aldehydohydrolase | H2O + 2-acyl-sn-glycero-3-phosphoethanolamine <=> sn-glycero-3-phosphoethanolamine zwitterion + fatty acid anion | intracellular | 3.1.1.5 | i14_4341 | -
MNXR56382_i: R02744 | H2O + 2-acylglycerophosphocholine <=> H(+) + L-alpha-glycerophosphocholine + fatty acid anion | intracellular | 3.1.1.5 | i14_4341 | -
MNXR54747_i: 1-Acyl-sn-glycero-3-phosphocholine acylhydrolase | H2O + 1-acylglycerophosphocholine <=> L-alpha-glycerophosphocholine + fatty acid anion | intracellular | 3.1.1.4, 3.1.1.5 | i14_4341 | -
MNXR2802_i: sn-Glycero-3-phosphocholine glycerophosphohydrolase | H2O + L-alpha-glycerophosphocholine <=> H(+) + sn-glycerol 3-phosphate(2-) + choline | intracellular | 3.1.4.2, 3.1.4.46 | i14_2579 or i14_3908 | -
MNXR2438_i: sn-Glycerol-3-phosphate:NAD+ 2-oxidoreductase | H(+) + NADH(2-) + glycerone phosphate <=> sn-glycerol 3-phosphate(2-) + NAD(+) | intracellular | 1.1.1.261, 1.1.1.8, 1.1.1.94 | i14_4094 | -
MNXR2439_i: sn-Glycerol-3-phosphate:NADP+ 2-oxidoreductase | H(+) + NADPH + glycerone phosphate <=> NADP(+) + sn-glycerol 3-phosphate(2-) | intracellular | 1.1.1.261, 1.1.1.94 | i14_4094 | -
MNXR55514_i: sn-Glycerol-3-phosphate:(acceptor) 2-oxidoreductase | H(+) + sn-glycerol 3-phosphate(2-) + FAD <=> H(+) + FADH2 + glycerone phosphate | intracellular | 1.1.5.3, 1.1.99.5 | i14_2581 or i14_2582 or i14_2583 or i14_3875 | -
MNXR56093_i: Phosphatidylglycerophosphate phosphohydrolase | H2O + 3-(3-sn-phosphatidyl)-sn-glycerol 1-phosphate <=> sn-glycerol 3-phosphate(2-) + phosphate | intracellular | 3.1.3.27 | i14_0510 or i14_1577 | -
MNXR1099_i: CDP-diacylglycerol:sn-glycerol-3-phosphate 3-phosphatidyltransferase | H(+) + CMP + 3-(3-sn-phosphatidyl)-sn-glycerol 1-phosphate <=> a CDP-diacylglycerol + sn-glycerol 3-phosphate(2-) | intracellular | 2.7.8.5 | i14_2141 | -
MNXR6664_i: CDP-diacylglycerol phosphatidylhydrolase | H2O + a CDP-diacylglycerol <=> 2 H(+) + a 1,2-diacylglycerol-3-phosphate + CMP | intracellular | 3.6.1.26 | i14_4463 | -
MNXR1417_i: ATP:1,2-diacylglycerol 3-phosphotransferase | H(+) + a 1,2-diacylglycerol-3-phosphate + ADP <=> ATP + 1,2-diacyl-sn-glycerol | intracellular | 2.7.1.107 | i14_4598 | -
MNXR4097_i: 1,2-diacyl-sn-glycerol 3-phosphate phosphohydrolase | 1,2-diacyl-sn-glycerol + phosphate <=> a 1,2-diacylglycerol-3-phosphate + H2O | intracellular | 3.1.3.4, 3.1.3.81 | i14_4598 | -
MNXR61271_i: CTP:1,2-diacyl-sn-glycerol 3-phosphotransferase | H(+) + a 1,2-diacylglycerol-3-phosphate + CDP <=> 1,2-diacyl-sn-glycerol + CTP(3-) | intracellular | 2.7.1.174 | i14_4598 | -
MNXR59314_i: CDP-diacylglycerol:phosphatidylglycerol 3-phosphatidyltransferase | H(+) + CMP + a cardiolipin <=> a CDP-diacylglycerol + sn-glycerol 3-phosphate(2-) | intracellular | 2.7.8.-, 2.7.8.5 | i14_0838 or i14_1546 | -
MNXR56282_i: R07390 | alditol + a cardiolipin <=> 2 sn-glycerol 3-phosphate(2-) | intracellular | 2.7.8.- | i14_0838 or i14_1546 | -
MNXR56304_i: Phsophatidyl-L-serine carboxy-lyase | H(+) + 3-sn-phosphatidyl-L-serine <=> CO(2) + sn-glycero-3-phosphoethanolamine zwitterion | intracellular | 4.1.1.65 | i14_4755 | -
MNXR59726_i: 2-Acyl-sn-glycero-3-phosphoethanolamine O-acyltransferase | 2-acyl-sn-glycero-3-phosphoethanolamine + acyl-[acyl-carrier protein] <=> sn-glycero-3-phosphoethanolamine zwitterion + holo-[acyl-carrier protein] | intracellular | 2.3.1.40 | i14_3152 | -